Cell wall biosynthesis in Bacteroides vulgatus ERR2221206
Subsystem of AGORA2 Bacteroides vulgatus ERR2221206, a genome-scale metabolic model of Bacteroides vulgatus ERR2221206, version 2.01. It holds 29 reactions and 13 genes.

reaction | equation | compartment | EC | gene rule | PMID
glucosamine-1-phosphate N-acetyltransferase | Acetyl-CoA + D-Glucosamine 1-phosphate → N-Acetyl-D-glucosamine 1-phosphate + CoA + H+ | cytosol | 2.3.1.157 | - | -
glutamine synthetase (uaaAgld) | ATP + Ammonium + Undecaprenyl-diphospho-N-acetylmuramoyl-(N-acetylglucosamine)-L-alanyl-D-glutamyl-L-lysyl-D-alanyl-D-alanine → ADP + H+ + phosphate + Undecaprenyl-diphospho-N-acetylmuramoyl-(N-acetylglucosamine)-L-alanyl-D-glutaminyl-L-lysyl-D-alanyl-D-alanine | cytosol | 6.3.1.2 | ERR2221206.contigs.RAST.CDS.813 | -
phosphoglucosamine mutase | D-Glucosamine 1-phosphate ⇌ D-Glucosamine 6-phosphate | cytosol | 5.4.2.10 | ERR2221206.contigs.RAST.CDS.4142 | -
Polyglycerol-phosphate alpha-glucosyltransferase | Prenol-45n teichoic acid + 45 UDPglucose ⇌ 45 H+ + Prenol-45n teichoic acid-glucose substituted + 45 UDP | cytosol | - | ERR2221206.contigs.RAST.CDS.2599 | -
Stearoyl-glycerol-3-phosphate O-acyltransferase | Glycerol 3-phosphate + Stearoyl-CoA (n-C18:0CoA) → 1-octadecanoyl-sn-glycerol 3-phosphate + CoA | cytosol | - | - | -
DTDP-4-Dehydrorhamnose 3, 5-Epimerase | dTDP-4-dehydro-6-deoxy-alpha-D-glucose(2-) → dTDP-4-dehydro-6-deoxy-L-mannose(2-) | cytosol | 5.1.3.13 | ERR2221206.contigs.RAST.CDS.2620 | -
Myristoyl-lipoteichoic acid synthesis n=24 linked glucose substituted | Myristoyllipoteichoic acid (n=24), linked, unsubstituted + 24 UDPglucose ⇌ 24 H+ + Myristoyllipoteichoic acid (n=24), linked, glucose substituted + 24 UDP | cytosol | - | ERR2221206.contigs.RAST.CDS.2599 | -
Palmitoyl-lipoteichoic acid synthesis n=24 linked glucose substituted | Palmitoyllipoteichoic acid (n=24), linked, unsubstituted + 24 UDPglucose ⇌ 24 H+ + Palmitoyllipoteichoic acid (n=24), linked, glucose substituted + 24 UDP | cytosol | - | ERR2221206.contigs.RAST.CDS.2599 | -
Stearoyl-lipoteichoic acsd synthesis n=24 linked glucose substituted | Stearoyllipoteichoic acid (n=24), linked, unsubstituted + 24 UDPglucose ⇌ 24 H+ + Stearoyllipoteichoic acid (n=24), linked, glucose substituted + 24 UDP | cytosol | - | ERR2221206.contigs.RAST.CDS.2599 | -
Anteisopentadecanoyl-lipoteichoic acid synthesis n=24 linked glucose substituted | Anteisopentadecanoyllipoteichoic acid (n=24), linked, unsubstituted + 24 UDPglucose ⇌ Anteisopentadecanoyllipoteichoic acid (n=24), linked, glucose substituted + 24 H+ + 24 UDP | cytosol | - | ERR2221206.contigs.RAST.CDS.2599 | -
Anteisoheptadecanoyl-lipoteichoic acid synthesis n=24 linked glucose substituted | Anteisoheptadecanoyllipoteichoic acid (n=24), linked, unsubstituted + 24 UDPglucose ⇌ Anteisoheptadecanoyllipoteichoic acid (n=24), linked, glucose substituted + 24 H+ + 24 UDP | cytosol | - | ERR2221206.contigs.RAST.CDS.2599 | -
Isotetradecanoyl-lipoteichoic acid synthesis n=24 linked glucose substituted | Isotetradecanoyllipoteichoic acid (n=24), linked, unsubstituted + 24 UDPglucose ⇌ 24 H+ + Isotetradecanoyllipoteichoic acid (n=24), linked, glucose substituted + 24 UDP | cytosol | - | ERR2221206.contigs.RAST.CDS.2599 | -
Isopentadecanoyl-lipoteichoic acid synthesis n=24 linked glucose substituted | Isopentadecanoyllipoteichoic acid (n=24), linked, unsubstituted + 24 UDPglucose ⇌ 24 H+ + Isopentadecanoyllipoteichoic acid (n=24), linked, glucose substituted + 24 UDP | cytosol | - | ERR2221206.contigs.RAST.CDS.2599 | -
Isohexadecanoyl-lipoteichoic acid synthesis n=24 linked glucose substituted | Isohexadecanoyllipoteichoic acid (n=24), linked, unsubstituted + 24 UDPglucose ⇌ 24 H+ + Isohexadecanoyllipoteichoic acid (n=24), linked, glucose substituted + 24 UDP | cytosol | - | ERR2221206.contigs.RAST.CDS.2599 | -
Isoheptadecanoyl-lipoteichoic acid synthesis n=24 linked glucose substituted | Isoheptadecanoyllipoteichoic acid (n=24), linked, unsubstituted + 24 UDPglucose ⇌ 24 H+ + Isoheptadecanoyllipoteichoic acid (n=24), linked, glucose substituted + 24 UDP | cytosol | - | ERR2221206.contigs.RAST.CDS.2599 | -
UDP-N-acetylenolpyruvoylglucosamine reductase | H+ + NADPH + UDP-N-acetyl-3-O-(1-carboxyvinyl)-D-glucosamine → NADP+ + UDP-N-acetylmuramate | cytosol | 1.1.1.158 | ERR2221206.contigs.RAST.CDS.2204 | -
UDP-N-acetylmuramoyl-L-alanine synthetase | L-alanine + ATP + UDP-N-acetylmuramate → ADP + H+ + phosphate + UDP-N-acetylmuramoyl-L-alanine | cytosol | 6.3.2.8 | ERR2221206.contigs.RAST.CDS.329 | -
UDP-N-acetylmuramoyl-L-alanyl-D-glutamate synthetase | ATP + D-Glutamate + UDP-N-acetylmuramoyl-L-alanine → ADP + H+ + phosphate + UDP-N-acetylmuramoyl-L-alanyl-D-glutamate | cytosol | 6.3.2.9 | ERR2221206.contigs.RAST.CDS.326 | -
UDP-N-acetylmuramoyl-L-alanyl-D-glutamyl-meso-2,6-diaminopimelate synthetase | meso-2,6-Diaminoheptanedioate + ATP + UDP-N-acetylmuramoyl-L-alanyl-D-glutamate → ADP + H+ + phosphate + UDP-N-acetylmuramoyl-L-alanyl-D-gamma-glutamyl-meso-2,6-diaminopimelate | cytosol | 6.3.2.13 | ERR2221206.contigs.RAST.CDS.324 | -
UDP-N-acetylmuramoyl-L-alanyl-D-glutamyl-meso-2,6-diaminopimeloyl-D-alanyl-D-alanine synthetase | D-Alanyl-D-alanine + ATP + UDP-N-acetylmuramoyl-L-alanyl-D-gamma-glutamyl-meso-2,6-diaminopimelate → ADP + H+ + phosphate + UDP-N-acetylmuramoyl-L-alanyl-D-glutamyl-meso-2,6-diaminopimeloyl-D-alanyl-D-alanine | cytosol | 6.3.2.15 | - | -
phospho-N-acetylmuramoyl-pentapeptide-transferase (meso-2,6-diaminopimelate) | Undecaprenyl phosphate + UDP-N-acetylmuramoyl-L-alanyl-D-glutamyl-meso-2,6-diaminopimeloyl-D-alanyl-D-alanine → Undecaprenyl-diphospho-N-acetylmuramoyl-L-alanyl-D-glutamyl-meso-2,6-diaminopimeloyl-D-alanyl-D-alanine + UMP | cytosol | 2.7.8.13 | ERR2221206.contigs.RAST.CDS.325 | -
UDP-N-acetylglucosamine-N-acetylmuramyl-(pentapeptide)pyrophosphoryl-undecaprenol N-acetylglucosamine transferase | UDP-N-acetyl-alpha-D-glucosamine(2-) + Undecaprenyl-diphospho-N-acetylmuramoyl-L-alanyl-D-glutamyl-meso-2,6-diaminopimeloyl-D-alanyl-D-alanine → H+ + Undecaprenyl-diphospho-N-acetylmuramoyl-(N-acetylglucosamine)-L-ala-D-glu-meso-2,6-diaminopimeloyl-D-ala-D-ala + UDP | cytosol | 2.4.1.227 | ERR2221206.contigs.RAST.CDS.328 | -
glutamine synthetase (uaagmda) | ATP + Ammonium + Undecaprenyl-diphospho-N-acetylmuramoyl-(N-acetylglucosamine)-L-ala-D-glu-meso-2,6-diaminopimeloyl-D-ala-D-ala → ADP + H+ + phosphate + Undecaprenyl-diphospho-N-acetylmuramoyl-(N-acetylglucosamine)-L-alanyl-D-glutaminyl-meso-2,6-diaminopimeloyl-D-alanyl-D-alanine | cytosol | 6.3.1.2 | ERR2221206.contigs.RAST.CDS.813 | -
Peptidoglycan subunit synthesis | Peptidoglycan polymer (n-1 subunits) + H+ + Undecaprenyl-diphospho-N-acetylmuramoyl-(N-acetylglucosamine)-L-ala-D-glu-meso-2,6-diaminopimeloyl-D-ala-D-ala → Peptidoglycan polymer (n subunits) + CO2 + Undecaprenyl diphosphate | cytosol | - | - | -
undecaprenyl-diphosphatase | H2O + Undecaprenyl diphosphate → H+ + phosphate + Undecaprenyl phosphate | cytosol | 3.6.1.27 | ERR2221206.contigs.RAST.CDS.3328 | -
phospho-N-acetylmuramoyl-pentapeptide-transferase (gamma-glutamate) | UDP-N-acetylmuramoyl-L-alanyl-gamma-D-glutamyl-L-lysyl-D-alanyl-D-alanine + Undecaprenyl phosphate → Undecaprenyl-diphospho-N-acetylmuramoyl-L-alanyl-gamma-D-glutamyl-L-lysyl-D-alanyl-D-alanine + UMP | cytosol | 2.7.8.13 | ERR2221206.contigs.RAST.CDS.325 | -
UDP-N-acetylglucosamine-N-acetylmuramyl-(pentapeptide)pyrophosphoryl-undecaprenol N-acetylglucosamine transferase | Undecaprenyl-diphospho-N-acetylmuramoyl-L-alanyl-gamma-D-glutamyl-L-lysyl-D-alanyl-D-alanine + UDP-N-acetyl-alpha-D-glucosamine(2-) → H+ + Undecaprenyl-diphospho-N-acetylmuramoyl-(N-acetylglucosamine)-L-alanyl-gamma-D-glutamyl-L-lysyl-D-alanyl-D-alanine + UDP | cytosol | 2.4.1.227 | ERR2221206.contigs.RAST.CDS.328 | -
glutamine synthetase (uaaGgla) | ATP + Ammonium + Undecaprenyl-diphospho-N-acetylmuramoyl-(N-acetylglucosamine)-L-alanyl-gamma-D-glutamyl-L-lysyl-D-alanyl-D-alanine → ADP + H+ + phosphate + Undecaprenyl-diphospho-N-acetylmuramoyl-(N-acetylglucosamine)-L-alanyl-D-isoglutaminyl-L-lysyl-D-alanyl-D-alanine | cytosol | 6.3.1.2 | ERR2221206.contigs.RAST.CDS.813 | -
Undecaprenyl diphosphate synthase | Farnesyl diphosphate + 8 Isopentenyl diphosphate → 8 Diphosphate + Undecaprenyl diphosphate | cytosol | 2.5.1.31 | ERR2221206.contigs.RAST.CDS.3102 or ERR2221206.contigs.RAST.CDS.2415 | -

Genes: ERR2221206.contigs.RAST.CDS.813, ERR2221206.contigs.RAST.CDS.325, ERR2221206.contigs.RAST.CDS.4142, ERR2221206.contigs.RAST.CDS.2599, ERR2221206.contigs.RAST.CDS.2620, ERR2221206.contigs.RAST.CDS.324, ERR2221206.contigs.RAST.CDS.328, ERR2221206.contigs.RAST.CDS.326, ERR2221206.contigs.RAST.CDS.329, ERR2221206.contigs.RAST.CDS.2204, ERR2221206.contigs.RAST.CDS.3328, ERR2221206.contigs.RAST.CDS.3102, ERR2221206.contigs.RAST.CDS.2415